Polycyclic aromatic hydrocarbon degradation in Synechococcus sp. (strain CC9605)
Subsystem of Path2Models BMID000000140569, a genome-scale metabolic model of Synechococcus sp. (strain CC9605). It holds 5 reactions and 2 genes.
The model assigns no subsystems; reactions are grouped by the KEGG pathway of their KEGG reaction, so a group may be only a fragment of its pathway. Arrows are two-way because the pipeline did not curate directions.

reaction | equation | compartment | EC | gene rule | PMID
R05657 | 1-phenanthrol + CH3-R ⇌ L-argininium(1+) + 1-methoxyphenanthrene | intracellular | 2.1.1.- | Syncc9605_1340 | -
R09180 | CH3-R + 1-Hydroxy-6-methoxypyrene ⇌ 1,6-Dimethoxypyrene + L-argininium(1+) | intracellular | 2.1.1.- | Syncc9605_1340 | -
R09177 | H(+) + S-adenosyl-L-homocysteine + 1-Methoxypyrene ⇌ S-adenosyl-L-methionine + 1-Hydroxypyrene | intracellular | 2.1.1.- | Syncc9605_1340 | -
Protocatechuate:oxygen 3,4-oxidoreductase (decyclizing) | 2 H(+) + 3-carboxy-cis,cis-muconate(3-) ⇌ 3,4-dihydroxybenzoate + dioxygen | intracellular | 1.13.11.3 | - | -
R07687 | 2 H(+) + dioxygen + acene + 2 e(-) ⇌ Anthracene-9,10-dihydrodiol | intracellular | 1.14.-.- | Syncc9605_1529 | -

Genes: Syncc9605_1340, Syncc9605_1529